879307.3 (emmamglass/Gardnerella_Pangenome): Terpenoid backbone biosynthesis
Organism: Gardnerella vaginalis 315-A
9 reactions and 6 genes.
The model file names no subsystems; reactions are grouped by the subsystem or pathway that their identifiers have in BiGG, VMH, KEGG or MetaCyc, so a group may be only a fragment of its pathway.
Gene identifiers with a prefix, such as gvg:HMPREF0421_21152, appear to be sequence matches in KEGG and can belong to other species.

- 5-diphosphomevalonate + ATP -> Isopentenyldiphosphate + ADP + Phosphate + CO2 in the cytosol. Atp:(R)-5-Diphosphomevalonate Carboxy-Lyase (Adding Atp; Isopentenyl-Diphosphate-Forming) (EC 4.1.1.33), encoded by gvg:HMPREF0421_21152.
- Isopentenyldiphosphate <-> DMAPP in the cytosol. Isopentenylpyrophosphate Isomerase (EC 5.3.3.2), encoded by gvg:HMPREF0421_21151.
- Isopentenyldiphosphate + DMAPP -> PPi + H+ + Geranyldiphosphate in the cytosol. (2E,6E)-farnesyl diphosphate synthetase (EC 2.5.1.1), encoded by gvg:HMPREF0421_20604.
- Geranyldiphosphate + Isopentenyldiphosphate -> Farnesyldiphosphate + PPi + H+ in the cytosol. (2E,6E)-farnesyl diphosphate synthase (EC 2.5.1.10), encoded by gvg:HMPREF0421_20604.
- Isopentenyldiphosphate + Farnesyldiphosphate -> Geranylgeranyl diphosphate + PPi + H+ in the cytosol. Trans,Trans-Farnesyl-Diphosphate:Isopentenyl-Diphosphate Farnesyltranstransferase (EC 2.5.1.29), encoded by gvg:HMPREF0421_20604.
- trans,trans,cis-Geranylgeranyl diphosphate + 7 Isopentenyldiphosphate -> 7 PPi + 7 H+ + Bactoprenyl diphosphate in the cytosol. Di-Trans,Poly-Cis-Decaprenyl-Diphosphate:Isopentenyl-Diphosphate (EC 2.5.1.31), encoded by gvg:HMPREF0421_20508.
- 2 NAD + CoA + Mevalonic acid <-> 2 NADH + 2 H+ + HMG-CoA in the cytosol. Hydroxymethylglutaryl-Coa Reductase (EC 1.1.1.88), encoded by gvh:HMPREF9231_0431.
- 1-Hydroxy-2-methyl-2-butenyl 4-diphosphate + NADH + H+ -> H2O + NAD + DMAPP in the cytosol. (E)-4-hydroxy-3-methylbut-2-en-1-yl diphosphate reductase (EC 1.17.1.2), encoded by tfr:BR63_04245.
- NADPH + H+ + 1-Hydroxy-2-methyl-2-butenyl 4-diphosphate -> H2O + NADP + Isopentenyldiphosphate in the cytosol. (E)-4-hydroxy-3-methylbut-2-en-1-yl diphosphate reductase (EC 1.17.1.2), encoded by tfr:BR63_04245.

Genes: gvg:HMPREF0421_21151, gvg:HMPREF0421_20508, gvg:HMPREF0421_20604, gvg:HMPREF0421_21152, gvh:HMPREF9231_0431, tfr:BR63_04245